Nucleotide metabolism in Homo sapiens
Subsystem of iPSC_DA (opencobra/cobratoolbox), a genome-scale metabolic model of Homo sapiens. It holds 5 reactions and 68 genes.

reaction | equation | compartment | EC | gene rule | PMID
Dna-Directed DNA Polymerase | 0.3 Deoxyadenosine Triphosphate + 0.2 Deoxyguanosine-5?-Triphosphate + 0.2 Deoxycytidine-5?-Triphosphate + 0.3 Deoxythymidine-5?-Triphosphate -> Diphosphate + DNA | cytosol | - | REV3L or POLA2 or POLQ or POLD1 or POLB or POLD3 or POLE2 or POLI or POLA1 or POLD2 or RFC5 or TENT4A or POLE4 or POLK or POLM or POLN or MYBBP1A or POLG or POLE3 or POLL or POLH or POLD4 or POLE or POLG2 | -
Exodeoxyribonuclease Iii | Water + DNA -> 0.3 Deoxyadenosine Monophosphate + 0.2 Deoxycytidylic Acid + 0.2 Dgmp + 0.3 Deoxythymidine-5'-Phosphate | cytosol | - | RAD1 or RAD9A or TREX2 or TREX1 | -
Dna-Directed Rna Polymerase | 0.18 Adenosine Triphosphate + 0.34 Guanosine-5'-Triphosphate + 0.3 Cytidine-5'-Triphosphate + 0.18 Uridine-5?-TrIphosphate -> Diphosphate + RNA | cytosol | - | POLR2J or POLR3B or RIPOR1 or POLR2B or POLR3E or POLR1H or POLR1A or TUT7 or PAPOLA or POLR2E or POLRMT or POLR2F or POLR2C or POLR2I or MTPAP or POLR3G or PAPOLG or POLR3GL or POLR1B or POLR3F or TUT4 or POLR1E or POLR2D or POLR2K or POLR3A or TUT1 or POLR3K or POLR2H or TENT2 or POLR2G or POLR3D or POLR1C or REG3A or POLR2L or NQO1 or POLR2A or POLR3C or POLR1D or PAPOLB | -
Exodeoxyribonuclease Iii | Water + RNA -> 0.18 Adenosine Monophosphate + 0.3 Cytidine 5?-Monophosphate + 0.34 Guanosine-5?-Monophosphate + 0.18 Uridine-5?-Monophosphate | cytosol | - | RAD1 or RAD9A or TREX2 or TREX1 | -
Polyribonucleotide Nucleotidyltransferase | 0.18 Adenosine Diphosphate + 0.18 Uridine Diphosphate + 0.34 Guanosine-5'-Diphosphate + 0.3 Cytidine-5?-DIphosphate -> Orthophosphate + RNA | cytosol | - | PNPT1 | -

Genes: REV3L, POLA2, POLQ, POLD1, POLB, POLD3, POLE2, POLI, POLA1, POLD2, RFC5, TENT4A, POLE4, POLK, POLM, POLN, MYBBP1A, POLG, POLE3, POLL, POLH, POLD4, POLE, POLG2, POLR2J, POLR3B, RIPOR1, POLR2B, POLR3E, POLR1H, POLR1A, TUT7, PAPOLA, POLR2E, POLRMT, POLR2F, POLR2C, POLR2I, MTPAP, POLR3G, PAPOLG, POLR3GL, POLR1B, POLR3F, TUT4, POLR1E, POLR2D, POLR2K, POLR3A, TUT1, POLR3K, POLR2H, TENT2, POLR2G, POLR3D, POLR1C, REG3A, POLR2L, NQO1, POLR2A, POLR3C, POLR1D, PAPOLB, PNPT1, RAD1, RAD9A, TREX2, TREX1